Pathway: Cysteine and methionine metabolism - Endosymbiont of Bathymodiolus septemdierum
KEGG pathway ebh00270
Organism: Endosymbiont of Bathymodiolus septemdierum (Prokaryotes > Bacteria > other Gammaproteobacteria > unclassified Gammaproteobacteria)
The steps and any description are KEGG's general ones. This genome's genes are matched to them by orthology.
Class: Metabolism > Amino acid metabolism

Methionine biosynthesis, aspartate => homoserine => methionine (module M00017, partly present):
1) L-Aspartate => 4-Phospho-L-aspartate. ATP + L-Aspartate <=> ADP + 4-Phospho-L-aspartate (R00480, EC 2.7.2.4). Catalysed by aspartate kinase: lysC (BSEPE_0848).
2) 4-Phospho-L-aspartate => L-Aspartate 4-semialdehyde. L-Aspartate 4-semialdehyde + Orthophosphate + NADP+ <=> 4-Phospho-L-aspartate + NADPH + H+ (R02291, EC 1.2.1.11). Catalysed by aspartate-semialdehyde dehydrogenase: asd (BSEPE_0182).
3) L-Aspartate 4-semialdehyde <=> L-Homoserine. L-Homoserine + NAD+ <=> L-Aspartate 4-semialdehyde + NADH + H+ (R01773, EC 1.1.1.3). Catalysed by homoserine dehydrogenase: BSEPE_1127. Alternatively: L-Homoserine + NADP+ <=> L-Aspartate 4-semialdehyde + NADPH + H+ (R01775, EC 1.1.1.3). Catalysed by homoserine dehydrogenase: BSEPE_1127.
4) L-Homoserine <=> O-Succinyl-L-homoserine. Succinyl-CoA + L-Homoserine <=> CoA + O-Succinyl-L-homoserine (R01777, EC 2.3.1.46). Catalysed by homoserine O-succinyltransferase/O-acetyltransferase: metA (BSEPE_0024).
5) O-Succinyl-L-homoserine => L-Cystathionine. Reaction R03260. No gene is listed for this step.
6) From the product of step 3: L-Homoserine => O-Phospho-L-homoserine. Reaction R01771. No gene is listed for this step.
7) O-Phospho-L-homoserine => L-Cystathionine. Reaction R13363. No gene is listed for this step.
8) L-Cystathionine => L-Homocysteine. Reaction R01286. No gene is listed for this step.
9) L-Homocysteine => L-Methionine. 5-Methyltetrahydrofolate + L-Homocysteine <=> Tetrahydrofolate + L-Methionine (R00946, EC 2.1.1.13). Catalysed by 5-methyltetrahydrofolate--homocysteine methyltransferase: metH (BSEPE_0945). Alternatively: 5-Methyltetrahydropteroyltri-L-glutamate + L-Homocysteine <=> Tetrahydropteroyltri-L-glutamate + L-Methionine (R04405, EC 2.1.1.14). Catalysed by 5-methyltetrahydropteroyltriglutamate--homocysteine methyltransferase: metE (BSEPE_1436).

Methionine degradation (module M00035, partly present):
1) L-Methionine => S-Adenosyl-L-methionine. Orthophosphate + Diphosphate + S-Adenosyl-L-methionine <=> ATP + L-Methionine + H2O (R00177, EC 2.5.1.6). Catalysed by S-adenosylmethionine synthetase: metK (BSEPE_1086).
2) S-Adenosyl-L-methionine => S-Adenosyl-L-homocysteine. S-Adenosyl-L-methionine + DNA cytosine <=> S-Adenosyl-L-homocysteine + 5-Methylcytosine in DNA (R04858, EC 2.1.1.37). Catalysed by DNA (cytosine-5)-methyltransferase 1: BSEPE_0104, BSEPE_0141, BSEPE_0252, BSEPE_0860, BSEPE_1405.
3) S-Adenosyl-L-homocysteine => L-Homocysteine. S-Adenosyl-L-homocysteine + H2O <=> Adenosine + L-Homocysteine (R00192, EC 3.13.2.1). Catalysed by adenosylhomocysteinase: ahcY (BSEPE_1087).
4) L-Serine + L-Homocysteine => L-Cystathionine. Reaction R01290. No gene is listed for this step.

Further reactions:
5'-Methylthioadenosine => S-Methyl-5-thio-D-ribose 1-phosphate. 5'-Methylthioadenosine + Orthophosphate <=> Adenine + S-Methyl-5-thio-D-ribose 1-phosphate (R01402, EC 2.4.2.28). Catalysed by purine-nucleoside/S-methyl-5'-thioadenosine phosphorylase / adenosine deaminase: yfiH (BSEPE_0644).
L-Serine <=> O-Acetyl-L-serine. L-Serine + Acetyl-CoA <=> O-Acetyl-L-serine + CoA (R00586, EC 2.3.1.30). Catalysed by serine O-acetyltransferase: cysE (BSEPE_0926).
L-Homoserine => O-Acetyl-L-homoserine. Acetyl-CoA + L-Homoserine <=> CoA + O-Acetyl-L-homoserine (R01776, EC 2.3.1.31). Catalysed by homoserine O-succinyltransferase/O-acetyltransferase: metA.
2-Oxobutanoate <=> (S)-2-Aminobutanoate. (S)-2-Aminobutanoate + 2-Oxoglutarate <=> 2-Oxobutanoate + L-Glutamate (R10991, EC 2.6.1.42). Catalysed by branched-chain amino acid aminotransferase: ilvE (BSEPE_0849).
(S)-2-Aminobutanoate => gamma-L-Glutamyl-L-2-aminobutyrate. ATP + L-Glutamate + (S)-2-Aminobutanoate <=> ADP + Orthophosphate + gamma-L-Glutamyl-L-2-aminobutyrate (R10993, EC 6.3.2.2). Catalysed by glutamate---cysteine ligase: gshA (BSEPE_1402).
O-Succinyl-L-homoserine => L-Homocysteine. O-Succinyl-L-homoserine + Hydrogen sulfide <=> L-Homocysteine + Succinate (R01288, EC 2.5.1.-). Catalysed by O-succinylhomoserine sulfhydrylase: metZ (BSEPE_0139).
3-Sulfino-L-alanine => 3-Sulfinylpyruvate. 3-Sulfino-L-alanine + 2-Oxoglutarate <=> 3-Sulfinylpyruvate + L-Glutamate (R02619, EC 2.6.1.1). Catalysed by aspartate aminotransferase: aspB (BSEPE_0712).
Mercaptopyruvate => Pyruvate. Mercaptopyruvate + Thioredoxin <=> Hydrogen sulfide + Pyruvate + Thioredoxin disulfide (R03105, EC 2.8.1.2). Catalysed by thiosulfate/3-mercaptopyruvate sulfurtransferase: sseA (BSEPE_1373).
L-Cysteine <=> Mercaptopyruvate. L-Cysteine + 2-Oxoglutarate <=> Mercaptopyruvate + Glutamate (R00896, EC 2.6.1.1). Catalysed by aspartate aminotransferase: aspB.
L-Cysteate <=> 3-Sulfopyruvate. L-Cysteate + 2-Oxoglutarate <=> 3-Sulfopyruvate + L-Glutamate (R02433, EC 2.6.1.1). Catalysed by aspartate aminotransferase: aspB.
O-Phospho-L-serine <=> 3-Phosphonooxypyruvate. O-Phospho-L-serine + 2-Oxoglutarate <=> 3-Phosphonooxypyruvate + L-Glutamate (R04173, EC 2.6.1.52). Catalysed by phosphoserine aminotransferase: serC (BSEPE_0768).
3-Phosphonooxypyruvate <=> 3-Phospho-D-glycerate. 3-Phospho-D-glycerate + NAD+ <=> 3-Phosphonooxypyruvate + NADH + H+ (R01513, EC 1.1.1.95). Catalysed by D-3-phosphoglycerate dehydrogenase / 2-oxoglutarate reductase: serA (BSEPE_0769).
O-Acetyl-L-serine => S-Sulfo-L-cysteine. O-Acetyl-L-serine + Thiosulfate <=> S-Sulfo-L-cysteine + Acetate (R03132, EC 2.5.1.144). Catalysed by S-sulfo-L-cysteine synthase (O-acetyl-L-serine-dependent): cysM (BSEPE_1131).
